SRR9275266.asm1 (Gibbons-Lab/2021_microbiome_course_data): One carbon pool by folate
Organism: an organism or community that the file does not name
3 reactions and 4 genes.
The model file names no subsystems; reactions are grouped by the subsystem or pathway that their identifiers have in BiGG, VMH, KEGG or MetaCyc, so a group may be only a fragment of its pathway.

- 7,8-Dihydrofolate + H+ + NADH => NAD+ + 5,6,7,8-Tetrahydrofolate in the cytosol. Dihydrofolate reductase (NAD+) (EC 1.5.1.3), encoded by k79_36_36.
- S Aminomethyldihydrolipoylprotein CH6NS2X + 5,6,7,8-Tetrahydrofolate => Dihydrolipolprotein H2S2X + 5,10-Methylenetetrahydrofolate + Ammonium in the cytosol. Glycine cleavage complex (EC 2.1.2.10), encoded by k79_267_65 or (k79_267_65 and k79_96_34).
- N1-(5-Phospho-D-ribosyl)glycinamide + H2O + 5,10-Methenyltetrahydrofolate => N2-Formyl-N1-(5-phospho-D-ribosyl)glycinamide + 2 H+ + 5,6,7,8-Tetrahydrofolate in the cytosol. FGFT_1, encoded by k79_304_80.